Arginine and proline metabolism in Enterococcus faecium 505
Subsystem of AGORA2 Enterococcus faecium 505, a genome-scale metabolic model of Enterococcus faecium 505, version 2.01. It holds 17 reactions and 21 genes.

1. 5-deoxyadenosine nuclosidase (5DOAN)
   5-Deoxyadenosine + H2O → 5-deoxyribose + Adenine  (cytosol)

2. L-Arginine:glycine amidinotransferase (ARGAMDTR)
   4-Aminobutanoate + L-arginine ⇌ 4-Guanidinobutanoate + Ornithine  (cytosol)
   Genes: HMPREF1348_RS15420

3. ornithine cyclodeaminase (ORNCD), EC 4.3.1.12
   Ornithine → Ammonium + L-proline  (cytosol)
   Genes: 1134806.3.1603.peg

4. L-ProlineNADP+ 5-oxidoreductase (P5CRyr), EC 1.5.1.2
   NADP+ + L-proline ⇌ 1-Pyrroline-5-carboxylate + 2 H+ + NADPH  (cytosol)
   Genes: HMPREF1348_RS08750 or WP_025478416.1

5. L-ProlineNAD+ 5-Oxidoreductase (PRO1x), EC 1.5.1.2, 1.5.99.8
   NAD+ + L-proline → 1-Pyrroline-5-carboxylate + 2 H+ + NADH  (cytosol)
   Genes: WP_025478416.1 or HMPREF1348_RS08750

6. ornithine transacetylase (ORNTAC), EC 2.3.1.35
   N(2)-acetyl-L-ornithine + L-glutamate ⇌ N-acetyl-L-glutamate(2-) + Ornithine  (cytosol)
   Genes: 1134806.3.1576_17.peg

7. Arginine deiminase (ARGDA), EC 3.5.3.6
   L-arginine + H2O → L-citrulline + Ammonium  (cytosol)
   Genes: (HMPREF1348_RS06450 or WP_002400354.1) or (HMPREF1348_RS06450 or WP_002400354.1)

8. Carbamate kinase (CBMKr), EC 2.7.2.2
   ATP + CO2 + Ammonium ⇌ ADP + Carbamoyl phosphate + 2 H+  (cytosol)
   Genes: WP_002313642.1 or HMPREF1348_RS06440

9. N-acetylornithine carbamoyltransferase (ACOCT), EC 2.1.3.9
   N(2)-acetyl-L-ornithine + Carbamoyl phosphate → N-Acetyl-L-citrulline + phosphate  (cytosol)
   Genes: WP_002313803.1 or HMPREF1348_RS03975

10. L-Erythro-4-Hydroxyglutamate:2-Oxoglutarate Aminotransferase (EHGLAT), EC 2.6.1.1
   2-Oxoglutarate + erythro-4-hydroxy-L-glutamate(1-) → 4-hydroxy-2-oxoglutarate(2-) + L-glutamate  (cytosol)
   Genes: WP_002325036.1 or HMPREF1348_RS14260 or HMPREF1348_RS10980 or HMPREF1348_RS11235

11. 2-dehydro-3-deoxy-phosphogluconate aldolase (DDPGA), EC 4.1.2.14
   4-hydroxy-2-oxoglutarate(2-) ⇌ glyoxylate + Pyruvate  (cytosol)
   Genes: (HMPREF1348_RS12085 and HMPREF1348_RS12085) or HMPREF1348_RS12085

12. glutamate 5-kinase (GLU5K), EC 2.7.2.11
   ATP + L-glutamate → ADP + L-Glutamate 5-phosphate  (cytosol)
   Genes: 1134806.3.1073.peg

13. Glutamate-5-semialdehyde dehydrogenase, reversible (G5SDr), EC 1.2.1.41
   L-Glutamate 5-phosphate + H+ + NADPH ⇌ L-Glutamate 5-semialdehyde + NADP+ + phosphate  (cytosol)
   Genes: 1134806.3.1072.peg

14. gamma-glutamyl-gamma aminobutyric acid dehydrogenase (GGGABADr), EC 1.2.1.-
   gamma-glutamyl-gamma-butyraldehyde + H2O + NADP+ ⇌ gamma-glutamyl-gamma aminobutyric acid + 2 H+ + NADPH  (cytosol)
   Genes: WP_002400462.1 or HMPREF1348_RS08700

15. Gamma-glutamyl-gamma aminobutyric acid dehydrogenase, NAD (GGGABARr), EC 1.2.1.-
   gamma-glutamyl-gamma-butyraldehyde + H2O + NAD+ ⇌ gamma-glutamyl-gamma aminobutyric acid + 2 H+ + NADH  (cytosol)
   Genes: WP_002400462.1 or HMPREF1348_RS08700

16. methylthioadenosine nucleosidase (MTAN), EC 3.2.2.16
   5-Methylthioadenosine + H2O → 5-Methylthio-D-ribose + Adenine  (cytosol)
   Genes: HMPREF1348_RS14180 and HMPREF1348_RS14180

17. Succinylarginine dihydrolase (SADH), EC 2.6.1.69
   2 H2O + 2 H+ + N2-Succinyl-L-arginine → CO2 + 2 Ammonium + N2-Succinyl-L-ornithine  (cytosol)
   Genes: WP_002400354.1 or HMPREF1348_RS06450

Genes: WP_002313803.1, HMPREF1348_RS03975, HMPREF1348_RS15420, HMPREF1348_RS06450, WP_002400354.1, WP_002313642.1, HMPREF1348_RS06440, HMPREF1348_RS12085, WP_002325036.1, HMPREF1348_RS14260, HMPREF1348_RS10980, HMPREF1348_RS11235, 1134806.3.1072.peg, WP_002400462.1, HMPREF1348_RS08700, 1134806.3.1073.peg, HMPREF1348_RS14180, 1134806.3.1603.peg, 1134806.3.1576_17.peg, HMPREF1348_RS08750, WP_025478416.1